One subsystem of Rectum.out.p_ctg.gfa.seq.fa.len.circular.fa.058 (ParkinsonLab/ChickenGIT_modeling), a genome-scale metabolic model of an organism or community that the file does not name: 5 reactions and 2 genes.

1. D-Ribose 1,5-phosphomutase, EC 5.4.2.2, 2.7.5.1
   Ribose 1-phosphate <-> ribose-5-phosphate  (cytosol)
   Genes: Rectum_out_p_ctg_gfa_seq_fa_len_circular_1688888_1690414

2. Deoxyguanosine:orthophosphate ribosyltransferase, EC 2.4.2.2, 2.4.2.4
   Phosphate + Deoxyguanosine <-> deoxyribose-1-phosphate + Guanine  (cytosol)
   Genes: Rectum_out_p_ctg_gfa_seq_fa_len_circular_231284_232483

3. deoxyuridine:orthophosphate 2-deoxy-D-ribosyltransferase, EC 2.4.2.2, 2.4.2.4
   Phosphate + Deoxyuridine <-> Uracil + deoxyribose-1-phosphate  (cytosol)
   Genes: Rectum_out_p_ctg_gfa_seq_fa_len_circular_231284_232483

4. Deoxyinosine:orthophosphate ribosyltransferase, EC 2.4.2.2, 2.4.2.4
   Phosphate + Deoxyinosine <-> deoxyribose-1-phosphate + HYXN  (cytosol)
   Genes: Rectum_out_p_ctg_gfa_seq_fa_len_circular_231284_232483

5. D-Ribose 1,5-phosphomutase, EC 5.4.2.2, 2.7.5.1
   Ribose 1-phosphate <-> alpha-D-Ribose 5-phosphate  (cytosol)
   Genes: Rectum_out_p_ctg_gfa_seq_fa_len_circular_1688888_1690414

Subsystem: purine ribonucleosides degradation